Inorganic Ion Transport and Metabolism in Curtobacterium flaccumfaciens UCD AKU
Subsystem of EMBL GEMs Curtobacterium flaccumfaciens UCD AKU, a genome-scale metabolic model of Curtobacterium flaccumfaciens UCD AKU. It holds 18 reactions and 11 genes.
The model file names no subsystems; reactions are grouped by the subsystem or pathway that their identifiers have in BiGG, VMH, KEGG or MetaCyc, so a group may be only a fragment of its pathway.

reaction | equation | compartment | EC | gene rule | PMID
Cobalt (Co+2) transport out via proton antiport (periplasm) | Co2+ [cytosol] + H+ [periplasm] -> H+ [cytosol] + Co2+ [periplasm] | several | - | WP_017886484.1 or WP_017888574.1 | -
Iron (II) transport via ABC system (periplasm) | ATP [cytosol] + H2O [cytosol] + Fe2+ [periplasm] -> ADP [cytosol] + Fe2+ [cytosol] + H+ [cytosol] + Phosphate [cytosol] | several | - | WP_017885975.1 or WP_017887894.1 | -
Iron (II) transport in via proton symport (periplasm) | Fe2+ [periplasm] + H+ [periplasm] -> Fe2+ [cytosol] + H+ [cytosol] | several | - | WP_017885856.1 | -
Enterochelin transport (secretion periplasm) | Enterochelin [periplasm] + H+ [periplasm] -> H+ [cytosol] + Enterochelin [extracellular space] | several | - | WP_017888091.1 | -
Ferroxidase | 4 Fe2+ + 4 H+ + O2 -> 4 Fe3+ + 2 H2O | periplasm | 1.16.3.1 | - | -
Potassium transport out via proton antiport (periplasm) | Potassium [cytosol] + H+ [periplasm] -> H+ [cytosol] + Potassium [periplasm] | several | - | WP_017886067.1 or WP_017887564.1 or WP_081612371.1 | -
Manganese (Mn+2) transport out via proton antiport (periplasm) | Mn2+ [cytosol] + H+ [periplasm] -> H+ [cytosol] + Mn2+ [periplasm] | several | - | WP_017886484.1 or WP_017888574.1 | -
Sodium proton antiporter (H:NA is 2) (periplasm) | Sodium [cytosol] + 2 H+ [periplasm] -> 2 H+ [cytosol] + Sodium [periplasm] | several | - | WP_017886752.1 | -
Sodium transport out via proton antiport (cytoplasm to periplasm) | Sodium [cytosol] + H+ [periplasm] -> H+ [cytosol] + Sodium [periplasm] | several | - | WP_017886067.1 or WP_017887564.1 or WP_081612371.1 | -
Ammonia reversible transport (periplasm) | Ammonium [periplasm] <-> Ammonium [cytosol] | several | - | none (spontaneous) | -
Nickle (Ni+2) transport out via proton antiport (periplasm) | Nickel [cytosol] + H+ [periplasm] -> H+ [cytosol] + Nickel [periplasm] | several | - | WP_017886484.1 or WP_017888574.1 | -
Nitrite transport in via proton symport, reversible (periplasm) | H+ [periplasm] + Nitrite [periplasm] <-> H+ [cytosol] + Nitrite [cytosol] | several | - | WP_017886401.1 | -
O2 transport via diffusion (periplasm) | O2 [periplasm] <-> O2 [cytosol] | several | - | none (spontaneous) | -
Salmochelin S4 Fe III transport via ABC system periplasm | ATP [cytosol] + H2O [cytosol] + Salmochelin-S4-Fe-III [periplasm] -> ADP [cytosol] + H+ [cytosol] + Phosphate [cytosol] + Salmochelin-S4-Fe-III [cytosol] | several | - | - | -
Salmochelin S4 Fe III reduction Fe III unloading | Reduced FMN + 2 Salmochelin-S4-Fe-III -> 2 Fe2+ + FMN + 2 H+ + 2 Salmochelin-S4 | cytosol | - | - | -
Salmochelin S4 transport secretion periplasm | H+ [periplasm] + Salmochelin-S4 [periplasm] -> H+ [cytosol] + Salmochelin-S4 [extracellular space] | several | - | - | -
Zinc (Zn+2) transport out via proton antiport (periplasm) | Zinc [cytosol] + H+ [periplasm] -> H+ [cytosol] + Zinc [periplasm] | several | - | WP_017886484.1 or WP_017888574.1 | -
Zinc transport in via permease (no H+) | Zinc [periplasm] -> Zinc [cytosol] | several | - | - | -

Genes: WP_017886484.1, WP_017888574.1, WP_017885975.1, WP_017887894.1, WP_017885856.1, WP_017888091.1, WP_017886067.1, WP_017887564.1, WP_081612371.1, WP_017886752.1, WP_017886401.1